One subsystem of EMBL GEMs Streptococcus mutans UA159, a genome-scale metabolic model of Streptococcus mutans UA159: 20 reactions and 27 genes.
The model file names no subsystems; reactions are grouped by the subsystem or pathway that their identifiers have in BiGG, VMH, KEGG or MetaCyc, so a group may be only a fragment of its pathway.

1. Alcohol dehydrogenase (ethanol, NADP), EC 1.1.1.1, 1.1.1.184, 1.1.1.2
   Ethanol + NADP+ <-> Acetaldehyde + H+ + NADPH  (cytosol)
   Genes: NP_722179.1

2. Enolase, EC 4.2.1.11
   D-Glycerate 2-phosphate <-> H2O + Phosphoenolpyruvate  (cytosol)
   Genes: NP_721624.1

3. Pyruvate kinase, EC 2.7.1.40
   ADP + H+ + Phosphoenolpyruvate -> ATP + Pyruvate  (cytosol)
   Genes: NP_721573.1

4. L-lactate dehydrogenase, EC 1.1.1.27
   L-Lactate + NAD+ <-> H+ + NADH + Pyruvate  (cytosol)
   Genes: NP_721502.1

5. PEPCK re, EC 4.1.1.32
   GTP + Oxaloacetate -> CO2 + GDP + Phosphoenolpyruvate  (cytosol)
   Genes: NP_721749.1

6. Phosphoglycerate mutase, EC 5.4.2.12
   D-Glycerate 2-phosphate <-> 3-Phospho-D-glycerate  (cytosol)
   Genes: NP_720554.1 or NP_721029.1 or NP_721126.1 or NP_721493.1 or NP_721494.1 or NP_721604.1

7. Phosphoglycerate kinase, EC 2.7.2.3
   3-Phospho-D-glycerate + ATP <-> 3-Phospho-D-glyceroyl phosphate + ADP  (cytosol)
   Genes: NP_720813.1

8. Glyceraldehyde-3-phosphate dehydrogenase, EC 1.2.1.59
   Glyceraldehyde 3-phosphate + NAD+ + Phosphate <-> 3-Phospho-D-glyceroyl phosphate + H+ + NADH  (cytosol)
   Genes: NP_720812.1

9. Fructose 6-phosphate aldolase, EC 4.1.2
   D-Fructose 6-phosphate <-> Dihydroxyacetone + Glyceraldehyde 3-phosphate  (cytosol)
   Genes: NP_720933.1

10. Fructose-bisphosphate aldolase, EC 4.1.2.13
   D-Fructose 1,6-bisphosphate <-> Dihydroxyacetone phosphate + Glyceraldehyde 3-phosphate  (cytosol)
   Genes: NP_720575.1

11. Triose-phosphate isomerase, EC 5.3.1.1
   Dihydroxyacetone phosphate <-> Glyceraldehyde 3-phosphate  (cytosol)
   Genes: NP_721138.1

12. Glucose-6-phosphate phosphatase, EC 3.1.3.9
   D-Glucose 6-phosphate + H2O -> D-Glucose + Phosphate  (cytosol)
   Genes: NP_721496.1

13. Hexokinase (D-glucose:ATP), EC 2.7.1.2
   ATP + D-Glucose -> ADP + D-Glucose 6-phosphate + H+  (cytosol)
   Genes: NP_720979.1

14. Glucose-6-phosphate isomerase, EC 5.3.1.9
   D-Glucose 6-phosphate <-> D-Fructose 6-phosphate  (cytosol)
   Genes: NP_720764.1

15. Phosphofructokinase, EC 2.7.1.11
   ATP + D-Fructose 6-phosphate -> ADP + D-Fructose 1,6-bisphosphate + H+  (cytosol)
   Genes: NP_721574.1

16. 1,4-alpha-glucan branching enzyme (glycogen -> bglycogen), EC 2.4.1.18
   Glycogen -> Branching glycogen  (cytosol)
   Genes: NP_721883.1

17. Glycogen phosphorylase, EC 2.4.1.1
   Branching glycogen + Phosphate -> D-Glucose 1-phosphate  (cytosol)
   Genes: NP_721879.1 or NP_721904.1

18. Glucose-1-phosphate adenylyltransferase, EC 2.7.7.27
   ATP + D-Glucose 1-phosphate + H+ -> ADPglucose + Diphosphate  (cytosol)
   Genes: NP_720776.1 or NP_721881.1 or NP_721882.1

19. Glycogen synthase (ADPGlc), EC 2.4.1.21
   ADPglucose -> ADP + Glycogen + H+  (cytosol)
   Genes: NP_721880.1

20. Glycogen phosphorylase
   Glycogen + Phosphate -> D-Glucose 1-phosphate  (cytosol)
   Genes: NP_721879.1 or NP_721883.1 or NP_721904.1

Subsystem: Glycolysis / Gluconeogenesis